Pseudomonas putida KT2440 merged with RP_model_1_4 (brsynth/rptools): metacyc:inosine-5'-phosphate biosynthesis II
Organism: Pseudomonas putida KT2440
3 reactions and 3 genes.

1. R26F0C5C0, EC 2.1.2.3, 3.5.4.10
   IMP + H2O <-> 5-formamido-1-(5-phospho-D-ribosyl)imidazole-4-carboxamide(2-)  (cytoplasm)
   Genes: PUR9_PSEPK

2. R93B51B78, EC 4.3.2.2
   5-amino-1-(5-phospho-D-ribosyl)imidazole-4-carboxamide + fumarate <-> (2S)-2-[5-amino-1-(5-phospho-beta-D-ribosyl)imidazole-4-carboxamido]succinate  (cytoplasm)
   Genes: Q88FR7_PSEPK

3. R2FD92936, EC 6.3.2.6
   2 H(+) + (2S)-2-[5-amino-1-(5-phospho-beta-D-ribosyl)imidazole-4-carboxamido]succinate + ADP + phosphate <-> ATP + L-aspartate + 5-amino-1-(5-phospho-D-ribosyl)imidazole-4-carboxylate  (cytoplasm)
   Genes: PUR7_PSEPK

Genes: PUR9_PSEPK, PUR7_PSEPK, Q88FR7_PSEPK